Inositol phosphate metabolism in Yarrowia lipolytica
Subsystem of Genome-scale model of Yarrowia lipolytica W29 (yhong075-sketch/iyali26_gem), a genome-scale metabolic model of Yarrowia lipolytica. It holds 68 reactions and 33 genes.

- H2O + 4-diphospho-1D-myo-inositol pentakisphosphate <=> phosphate + myo-inositol hexakisphosphate in the cytoplasm. 4PP-IP5 depyrophosphorylation to IP6 (EC 3.6.1.52, 2.7.4.24), encoded by YALI1_B17927g or COBRAProtein53.
- myo-inositol hexakisphosphate + ATP => 13 H+_p+1 + ADP + 5-diphospho-1D-myo-inositol pentakisphosphate in the cytoplasm. 5-diphosphoinositol-1,2,3,4,6-pentakisphosphate synthase (EC 2.7.4.21, 2.7.-.-), encoded by YALI1_F18897g.
- H2O + 5-diphospho-1D-myo-inositol pentakisphosphate + 13 H+_p+1 => phosphate + myo-inositol hexakisphosphate in the cytoplasm. 5-diphosphoinositol-1,2,3,4,6-pentakisphosphate diphosphohydrolase (EC 3.6.1.52), encoded by COBRAProtein53.
- 13 H+_p+1 + phosphate + 5-diphospho-1D-myo-inositol pentakisphosphate <=> H2O + 4,5-bis(diphospho)-1D-myo-inositol tetrakisphosphate in the cytoplasm. 5PP-IP5 pyrophosphorylation to 4,5-PP2-IP4 (EC 2.7.4.24), encoded by YALI1_B17927g.
- 13 H+_p+1 + phosphate + 5-diphospho-1D-myo-inositol pentakisphosphate <=> H2O + 5,6-bis(diphospho)-1D-myo-inositol tetrakisphosphate in the cytoplasm. 5PP-IP5 pyrophosphorylation to 5,6-PP2-IP4 (EC 2.7.4.24), encoded by YALI1_B17927g.
- 3 H2O + 5,6-bis(diphospho)-1D-myo-inositol tetrakisphosphate => 6 H+_p+1 + 3 phosphate + myo-inositol 1,3,4,5,6-pentakisphosphate in the cytoplasm. diphosphoinositol-1,3,4,6-tetrakisphosphate diphosphohydrolase, encoded by COBRAProtein53.
- 5 H+_p+1 + 2 phosphate + ATP + myo-inositol 1,3,4,5,6-pentakisphosphate => 2 H2O + ADP + 5,6-bis(diphospho)-1D-myo-inositol tetrakisphosphate in the cytoplasm. diphosphoinositol-1,3,4,6-tetrakisphosphate synthase (EC 2.7.1.158, 2.7.-.-), encoded by YALI1_F18897g.
- H2O + 1D-myo-inositol 1-phosphate + 2 H+_p+1 => phosphate + myo-inositol in the cytoplasm. myo-inositol 1-phosphatase (EC 3.1.3.25), encoded by YALI1_D05440g.
- 4-diphospho-1D-myo-inositol pentakisphosphate + ATP => 4,5-bis(diphospho)-1D-myo-inositol tetrakisphosphate + ADP in the cytoplasm. 4PP-IP5 pyrophosphorylation to 4,5-PP2-IP4 (EC 2.7.-.-), encoded by YALI1_F18897g.
- H2O + 6-diphospho-1D-myo-inositol pentakisphosphate => phosphate + myo-inositol hexakisphosphate in the cytoplasm. 6PP-IP5 depyrophosphorylation to IP6 (EC 3.6.1.52, 2.7.4.24), encoded by YALI1_B17927g or COBRAProtein53.
- ATP + 6-diphospho-1D-myo-inositol pentakisphosphate => ADP + 5,6-bis(diphospho)-1D-myo-inositol tetrakisphosphate in the cytoplasm. 6PP-IP5 pyrophosphorylation to 5,6-PP2-IP4 (EC 2.7.-.-), encoded by YALI1_F18897g.
- D-glucose 6-phosphate => 1D-myo-inositol 1-phosphate + 2 H+_p+1 in the cytoplasm. myo-inositol-1-phosphate synthase (EC 5.5.1.4), encoded by YALI1_B05798g.
- ATP + 1-phosphatidyl-1D-myo-inositol => 1-phosphatidyl-1D-myo-inositol 3-phosphate + ADP + H+_p+1 in the vacuolar membrane. phosphatidylinositol 3-kinase (EC 2.7.1.137), encoded by YALI1_F13097g or COBRAProtein584.
- 1-phosphatidyl-1D-myo-inositol 3-phosphate + ATP => 1-phosphatidyl-1D-myo-inositol 3,5-bisphosphate + ADP + H+_p+1 in the vacuolar membrane. 1-phosphatidylinositol-3-phosphate 5-kinase (EC 2.7.1.150), encoded by YALI1_E34425g.
- 1-phosphatidyl-1D-myo-inositol 3,5-bisphosphate + H2O => 1-phosphatidyl-1D-myo-inositol 3-phosphate + phosphate in the vacuolar membrane. PI 3,5-P2 phosphatase, encoded by YALI1_E39248g and YALI1_B29562g.
- ATP + 1-phosphatidyl-1D-myo-inositol => ADP + H+_p+1 + 1-phosphatidyl-1D-myo-inositol 4-phosphate in the vacuolar membrane. phosphatidylinositol 4-kinase (EC 2.7.1.67), encoded by COBRAProtein899.
- acyl-CoA + sn-2-acyl-1-lysophosphatidylinositol <=> CoA + 1-phosphatidyl-1D-myo-inositol in the endosomal membrane. lysoPI acyltransferase, ER membrane, encoded by YALI1_F04157g.
- H2O + 1-phosphatidyl-1D-myo-inositol 4,5-bisphosphate => H+_p+1 + diglyceride + 1D-myo-inositol 1,4,5-trisphosphate in the cytoplasm. PI 4,5-P2 phospholipase C (EC 3.1.4.11), encoded by YALI1_C05570g.
- H2O + 1-phosphatidyl-1D-myo-inositol 3-phosphate => phosphate + 1-phosphatidyl-1D-myo-inositol in the endosomal membrane. PI 3-P phosphatase, encoded by YALI1_D07665g.
- H2O + 1-phosphatidyl-1D-myo-inositol 3-phosphate => phosphate + 1-phosphatidyl-1D-myo-inositol in the Golgi membrane. PI 3-P phosphatase, encoded by YALI1_D07665g.
- mannosylinositol phosphorylceramide A (C24) [Golgi apparatus] + 1-phosphatidyl-1D-myo-inositol [Golgi membrane] => inositol phosphomannosylinositol phosphoceramide A (C24) [Golgi apparatus] + diglyceride [Golgi membrane]. inositolphosphotransferase (EC 4.6.1.13), encoded by YALI1_E19647g. Closed in the default model.
- mannosylinositol phosphorylceramide A (C26) [Golgi apparatus] + 1-phosphatidyl-1D-myo-inositol [Golgi membrane] => inositol phosphomannosylinositol phosphoceramide A (C26) [Golgi apparatus] + diglyceride [Golgi membrane]. inositolphosphotransferase (EC 4.6.1.13), encoded by YALI1_E19647g. Closed in the default model.
- mannosylinositol phosphorylceramide B' (C24) [Golgi apparatus] + 1-phosphatidyl-1D-myo-inositol [Golgi membrane] => inositol phosphomannosylinositol phosphoceramide B' (C24) [Golgi apparatus] + diglyceride [Golgi membrane]. inositolphosphotransferase (EC 4.6.1.13), encoded by YALI1_E19647g. Closed in the default model.
- mannosylinositol phosphorylceramide B' (C24) + 1D-myo-inositol 1-phosphate + 2 H+_p+1 <=> inositol phosphomannosylinositol phosphoceramide B' (C24) + H2O in the Golgi apparatus. Reaction, encoded by COBRAProtein990.
- mannosylinositol phosphorylceramide B' (C26) [Golgi apparatus] + 1-phosphatidyl-1D-myo-inositol [Golgi membrane] => inositol phosphomannosylinositol phosphoceramide B' (C26) [Golgi apparatus] + diglyceride [Golgi membrane]. inositolphosphotransferase (EC 4.6.1.13), encoded by YALI1_E19647g. Closed in the default model.
- mannosylinositol phosphorylceramide B (C24) [Golgi apparatus] + 1-phosphatidyl-1D-myo-inositol [Golgi membrane] => inositol phosphomannosylinositol phosphoceramide B (C24) [Golgi apparatus] + diglyceride [Golgi membrane]. inositolphosphotransferase (EC 4.6.1.13), encoded by YALI1_E19647g. Closed in the default model.
- mannosylinositol phosphorylceramide B (C26) [Golgi apparatus] + 1-phosphatidyl-1D-myo-inositol [Golgi membrane] => inositol phosphomannosylinositol phosphoceramide B (C26) [Golgi apparatus] + diglyceride [Golgi membrane]. inositolphosphotransferase (EC 4.6.1.13), encoded by YALI1_E19647g. Closed in the default model.
- mannosylinositol phosphorylceramide C (C24) [Golgi apparatus] + 1-phosphatidyl-1D-myo-inositol [Golgi membrane] => inositol phosphomannosylinositol phosphoceramide C (C24) [Golgi apparatus] + diglyceride [Golgi membrane]. inositolphosphotransferase (EC 4.6.1.13), encoded by YALI1_E19647g. Closed in the default model.
- mannosylinositol phosphorylceramide C (C26) [Golgi apparatus] + 1-phosphatidyl-1D-myo-inositol [Golgi membrane] => inositol phosphomannosylinositol phosphoceramide C (C26) [Golgi apparatus] + diglyceride [Golgi membrane]. inositolphosphotransferase (EC 4.6.1.13), encoded by YALI1_E19647g. Closed in the default model.
- mannosylinositol phosphorylceramide D (C24) [Golgi apparatus] + 1-phosphatidyl-1D-myo-inositol [Golgi membrane] => inositol phosphomannosylinositol phosphoceramide D (C24) [Golgi apparatus] + diglyceride [Golgi membrane]. inositolphosphotransferase (EC 4.6.1.13), encoded by YALI1_E19647g. Closed in the default model.
- mannosylinositol phosphorylceramide D (C26) [Golgi apparatus] + 1-phosphatidyl-1D-myo-inositol [Golgi membrane] => inositol phosphomannosylinositol phosphoceramide D (C26) [Golgi apparatus] + diglyceride [Golgi membrane]. inositolphosphotransferase (EC 4.6.1.13), encoded by YALI1_E19647g. Closed in the default model.
- ceramide-2'-(C24) [Golgi apparatus] + 1-phosphatidyl-1D-myo-inositol [Golgi membrane] => diglyceride [Golgi membrane] + inositol-P-ceramide B'-(C24) [Golgi apparatus]. IPC synthase (EC 4.6.1.13), encoded by YALI1_E19647g. Closed in the default model.
- ceramide-2'-(C26) [Golgi apparatus] + 1-phosphatidyl-1D-myo-inositol [Golgi membrane] => diglyceride [Golgi membrane] + inositol-P-ceramide B'-(C26) [Golgi apparatus]. IPC synthase (EC 4.6.1.13), encoded by YALI1_E19647g. Closed in the default model.
- ceramide-3-(C24) [Golgi apparatus] + 1-phosphatidyl-1D-myo-inositol [Golgi membrane] => diglyceride [Golgi membrane] + inositol-P-ceramide C-(C24) [Golgi apparatus]. IPC synthase (EC 4.6.1.13), encoded by YALI1_E19647g. Closed in the default model.
- ceramide-3-(C26) [Golgi apparatus] + 1-phosphatidyl-1D-myo-inositol [Golgi membrane] => diglyceride [Golgi membrane] + inositol-P-ceramide C-(C26) [Golgi apparatus]. IPC synthase (EC 4.6.1.13), encoded by YALI1_E19647g. Closed in the default model.
- ceramide-1-(C24) [Golgi apparatus] + 1-phosphatidyl-1D-myo-inositol [Golgi membrane] => diglyceride [Golgi membrane] + inositol-P-ceramide A-(C24) [Golgi apparatus]. IPC synthase (EC 4.6.1.13), encoded by YALI1_E19647g. Closed in the default model.
- ceramide-1-(C26) [Golgi apparatus] + 1-phosphatidyl-1D-myo-inositol [Golgi membrane] => diglyceride [Golgi membrane] + inositol-P-ceramide A-(C26) [Golgi apparatus]. IPC synthase (EC 4.6.1.13), encoded by YALI1_E19647g. Closed in the default model.
- ceramide-2-(C24) [Golgi apparatus] + 1-phosphatidyl-1D-myo-inositol [Golgi membrane] => diglyceride [Golgi membrane] + inositol-P-ceramide B-(C24) [Golgi apparatus]. IPC synthase (EC 4.6.1.13), encoded by YALI1_E19647g. Closed in the default model.
- ceramide-2-(C26) [Golgi apparatus] + 1-phosphatidyl-1D-myo-inositol [Golgi membrane] => diglyceride [Golgi membrane] + inositol-P-ceramide B-(C26) [Golgi apparatus]. IPC synthase (EC 4.6.1.13), encoded by YALI1_E19647g. Closed in the default model.
- ceramide-4-(C24) [Golgi apparatus] + 1-phosphatidyl-1D-myo-inositol [Golgi membrane] => diglyceride [Golgi membrane] + inositol-P-ceramide D-(C24) [Golgi apparatus]. IPC synthase (EC 4.6.1.13), encoded by YALI1_E19647g. Closed in the default model.
- ceramide-4-(C26) [Golgi apparatus] + 1-phosphatidyl-1D-myo-inositol [Golgi membrane] => diglyceride [Golgi membrane] + inositol-P-ceramide D-(C26) [Golgi apparatus]. IPC synthase (EC 4.6.1.13), encoded by YALI1_E19647g. Closed in the default model.
- ATP + 1-phosphatidyl-1D-myo-inositol => H+_p+1 + ADP + 1-phosphatidyl-1D-myo-inositol 4-phosphate in the Golgi membrane. phosphatidylinositol 4-kinase (EC 2.7.1.67), encoded by YALI1_B03719g or YALI1_E18242g.
- H2O + 1-phosphatidyl-1D-myo-inositol 4-phosphate => phosphate + 1-phosphatidyl-1D-myo-inositol in the Golgi membrane. PI 4-P phosphatase, encoded by YALI1_D07665g.
- H2O + 1-phosphatidyl-1D-myo-inositol 3,5-bisphosphate => phosphate + 1-phosphatidyl-1D-myo-inositol 3-phosphate in the cytoplasm. PI 3,5-P2 phosphatase (EC 3.1.3.36), encoded by YALI1_D08205g.
- H2O + 1-phosphatidyl-1D-myo-inositol 3-phosphate => phosphate + 1-phosphatidyl-1D-myo-inositol in the cytoplasm. PI 3-P phosphatase (EC 3.1.3.36), encoded by YALI1_D08205g or COBRAProtein918.
- 100 H2O + 1-phosphatidyl-1D-myo-inositol => 100 H+_p+1 + 100 1D-myo-inositol 1-phosphate + 1,2-Diacyl-sn-glycerol in the cytoplasm. 1-Phosphatidyl-D-myo-inositol inositolphosphohydrolase (EC 4.6.1.13, 3.1.4.11, 3.1.4.3), encoded by YALI1_D13510g.
- H2O + 1-phosphatidyl-1D-myo-inositol 4,5-bisphosphate => phosphate + 1-phosphatidyl-1D-myo-inositol 4-phosphate in the cytoplasm. PI 4,5-P2 phosphatase (EC 3.1.3.36), encoded by YALI1_D08205g.
- H2O + 1-phosphatidyl-1D-myo-inositol 4-phosphate => phosphate + 1-phosphatidyl-1D-myo-inositol in the cytoplasm. PI 4-P phosphatase (EC 3.1.3.36), encoded by YALI1_D08205g.
- H2O + 1-phosphatidyl-1D-myo-inositol 4,5-bisphosphate => phosphate + 1-phosphatidyl-1D-myo-inositol 4-phosphate in the endosomal membrane. PI 4,5-P2 phosphatase, encoded by YALI1_F16045g.
- H2O + 1-phosphatidyl-1D-myo-inositol 4-phosphate => phosphate + 1-phosphatidyl-1D-myo-inositol in the endosomal membrane. PI 4-P phosphatase, encoded by YALI1_D07665g.
- ATP + 1-phosphatidyl-1D-myo-inositol => H+_p+1 + ADP + 1-phosphatidyl-1D-myo-inositol 4-phosphate in the nucleus. phosphatidylinositol 4-kinase (EC 2.7.1.67), encoded by YALI1_B03719g.
- ATP + 1-phosphatidyl-1D-myo-inositol 4-phosphate => H+_p+1 + ADP + 1-phosphatidyl-1D-myo-inositol 4,5-bisphosphate in the nucleus. phosphatidylinositol-4-phosphate 5-kinase (EC 2.7.1.68), encoded by YALI1_F30903g.
- H2O + 1-phosphatidyl-1D-myo-inositol 4,5-bisphosphate => H+_p+1 + 1D-myo-inositol 1,4,5-trisphosphate + diglyceride in the nucleus. PI 4,5-P2 phospholipase C (EC 3.1.4.11), encoded by YALI1_C05570g.
- ATP + H+_p+1 + myo-inositol 1,3,4,5,6-pentakisphosphate => ADP + myo-inositol hexakisphosphate in the nucleus. inositol-1,3,4,5,6-pentakisphosphate 2-kinase (EC 2.7.1.158), encoded by COBRAProtein446.
- ATP + H+_p+1 + 1D-myo-inositol 1,3,4,5-tetrakisphosphate => myo-inositol 1,3,4,5,6-pentakisphosphate + ADP in the nucleus. inositol-1,3,4,5-triphosphate 6-kinase, nucleus (EC 2.7.-.-), encoded by YALI1_B14978g.
- ATP + H+_p+1 + 1D-myo-inositol 1,4,5,6-tetrakisphosphate => myo-inositol 1,3,4,5,6-pentakisphosphate + ADP in the nucleus. inositol-1,4,5,6- tetrakisphosphate 3-kinase, nucleus (EC 2.7.1.151, 2.7.-.-), encoded by YALI1_B14978g.
- ATP + 1D-myo-inositol 1,4,5-trisphosphate => 8 H+_p+1 + ADP + 1D-myo-inositol 1,4,5,6-tetrakisphosphate in the nucleus. inositol-1,4,5-triphosphate 6-kinase, nucleus (EC 2.7.1.151, 2.7.-.-), encoded by YALI1_B14978g.
- ATP + 1D-myo-inositol 1,4,5-trisphosphate => 8 H+_p+1 + ADP + 1D-myo-inositol 1,3,4,5-tetrakisphosphate in the nucleus. inositol-1,4,5-trisphosphate 3-kinase, nucleus (EC 2.7.1.127, 2.7.-.-), encoded by YALI1_B14978g.
- sn-glycero-3-phosphocholine + fatty acid => 1-acylglycerophosphocholine in the extracellular. Reaction (EC 3.1.1.5), encoded by YALI1_F25649g or YALI1_F18979g or YALI1_E19263g or YALI1_D10495g or COBRAProtein910.
- GDP-alpha-D-mannose + inositol-P-ceramide B' (C24) <=> mannosylinositol phosphorylceramide B' (C24) in the Golgi apparatus. Reaction, encoded by COBRAProtein989.
- 1-phosphatidyl-1D-myo-inositol 3-phosphate + ATP => 1-phosphatidyl-1D-myo-inositol 3,5-bisphosphate + ADP + H+_p+1 in the endosome. 1-phosphatidylinositol-3-phosphate 5-kinase (EC 2.7.1.150, 2.7.1.68), encoded by YALI1_F30903g.
- 1-phosphatidyl-1D-myo-inositol 3,5-bisphosphate + H2O => 1-phosphatidyl-1D-myo-inositol 3-phosphate + phosphate in the endosome. PI 3,5-P2 phosphatase (EC 3.1.3.36), encoded by YALI1_D08205g.
- 1-phosphatidyl-1D-myo-inositol 3-phosphate + H2O => phosphate + 1-phosphatidyl-1D-myo-inositol in the endosome. PI 3-P phosphatase (EC 3.1.3.36), encoded by YALI1_D08205g.
- ATP + 1-phosphatidyl-1D-myo-inositol => ADP + H+_p+1 + 1-phosphatidyl-1D-myo-inositol 4-phosphate in the endosome. phosphatidylinositol 4-kinase (EC 2.7.1.67), encoded by YALI1_E33150g or COBRAProtein899.
- ATP + 1-phosphatidyl-1D-myo-inositol 4-phosphate => ADP + H+_p+1 + 1-phosphatidyl-1D-myo-inositol 4,5-bisphosphate in the endosome. phosphatidylinositol-4-phosphate 5-kinase (EC 2.7.1.68), encoded by YALI1_F30903g.
- H2O + 1-phosphatidyl-1D-myo-inositol 4,5-bisphosphate => phosphate + 1-phosphatidyl-1D-myo-inositol 4-phosphate in the endosome. PI 4,5-P2 phosphatase (EC 3.1.3.36), encoded by YALI1_D08205g.
- H2O + 1-phosphatidyl-1D-myo-inositol 4-phosphate => phosphate + 1-phosphatidyl-1D-myo-inositol in the endosome. PI 4-P phosphatase (EC 3.1.3.36), encoded by YALI1_D08205g.
- H2O + 1-phosphatidyl-1D-myo-inositol => H+_p+1 + fatty acid + 1-acylglycerophosphoinositol in the endosome. PI phospholipase B (EC 3.1.1.5), encoded by YALI1_E19263g or YALI1_D10495g or COBRAProtein910 or COBRAProtein913.